One subsystem of Model Exported from COBRA Toolbox (emilpaulitz/PCM), a genome-scale metabolic model of an organism or community that the file does not name: 50 reactions and 28 genes.

1. A-CoA carboxylase, EC 6.4.1.2
   Adenosine 5-triphosphate + [FA0705] CoA 2:0 [Acetyl coenzyme A] + Bicarbonate -> Adenosine 5-diphosphate + Orthophosphate + H+, proton + [FA0705] CoA 3:1;O2 [Malonyl-Coenzyme A]  (chloroplast)
   Genes: (AtCg00500 and At2g38040 and At5g15530 and (lcl_NC_053049.1_prot_XP_003630608.2_4913 or lcl_NC_053049.1_prot_XP_024628027.1_4910 or lcl_NC_053049.1_prot_XP_024628028.1_4911 or lcl_NC_053049.1_prot_XP_024628029.1_4912)) or (AtCg00500 and At2g38040 and At5g16390 and (lcl_NC_053049.1_prot_XP_003630608.2_4913 or lcl_NC_053049.1_prot_XP_024628027.1_4910 or lcl_NC_053049.1_prot_XP_024628028.1_4911 or lcl_NC_053049.1_prot_XP_024628029.1_4912))

2. enoyl-(acyl carrier protein) reductase, EC 1.3.1.9
   Nicotinamide adenine dinucleotide - reduced + H+, proton + [FA0706] 4:1(2E)-acp [But-2-enoyl-(acyl-carrier-protein)] -> Nicotinamide adenine dinucleotide + [FA0706] 4:0-acp [Butyryl-(acyl-carrier-protein)]  (chloroplast)
   Genes: LOC11446620 or LOC25498181

3. ketoacyl-(ACP) synthase I, EC 2.3.1.41
   H+, proton + Malonyl-acyl-carrier-protein + [FA0706] 4:0-acp [Butyryl-(acyl-carrier-protein)] -> CO2, carbon dioxide + holo-[acyl-carrier-protein] + [FA0706] 6:1;O-acp [3-Oxohexanoyl-(acyl-carrier-protein)]  (chloroplast)
   Genes: LOC25486549 or lcl_NC_053042.1_prot_XP_013469773.1_5291
   Evidence: PMID 21081696

4. malonyl-CoA:[acyl-carrier-protein] S-malonyltransferase, EC 2.3.1.39, 2.3.1.85, 2.3.1.86, 2.3.1.-
   [FA0705] CoA 3:1;O2 [Malonyl-Coenzyme A] + holo-[acyl-carrier-protein] <-> Coenzyme A + Malonyl-acyl-carrier-protein  (chloroplast)

5. ketoacyl-(ACP) synthase I, EC 2.3.1.41
   H+, proton + Malonyl-acyl-carrier-protein + [FA0706] 6:0-acp [Hexanoyl-(acyl-carrier-protein)] -> CO2, carbon dioxide + holo-[acyl-carrier-protein] + [FA0706] 8:1;O-acp [3-Oxooctanoyl-(acyl-carrier-protein)]  (chloroplast)
   Genes: LOC25486549 or lcl_NC_053042.1_prot_XP_013469773.1_5291
   Evidence: PMID 21081696

6. Acyl-[acyl-carrier-protein]:malonyl-[acyl-carrier-protein] C-acyltransferase (decarboxylating), EC 2.3.1.41
   H+, proton + Malonyl-acyl-carrier-protein + Acetyl-[acyl-carrier protein] <-> CO2, carbon dioxide + holo-[acyl-carrier-protein] + [FA0706] 4:0-acp [Acetoacetyl-(acyl-carrier-protein)]  (chloroplast)
   Genes: LOC25486549 or lcl_NC_053042.1_prot_XP_013469773.1_5291 or lcl_NC_053045.1_prot_XP_003609968.1_6160

7. 3-oxoacyl-(acyl-carrier-protein) reductase, EC 1.1.1.100
   Nicotinamide adenine dinucleotide phosphate - reduced + H+, proton + [FA0706] 4:0-acp [Acetoacetyl-(acyl-carrier-protein)] -> Nicotinamide adenine dinucleotide phosphate + [FA0706] 4:0;3OH-acp [(3R)-3-Hydroxybutanoyl-(acyl-carrier-protein)]  (chloroplast)
   Genes: LOC11440405

8. 3-hydroxyacyl-(acyl-carrier-protein) dehydratase, EC 4.2.1.59
   [FA0706] 4:0;3OH-acp [(3R)-3-Hydroxybutanoyl-(acyl-carrier-protein)] -> H2O, water + [FA0706] 4:1(2E)-acp [But-2-enoyl-(acyl-carrier-protein)]  (chloroplast)
   Genes: LOC25493282 or lcl_NC_053043.1_prot_XP_003593178.1_207 or lcl_NC_053045.1_prot_XP_013457205.1_4268
   Evidence: PMID 19101548

9. decanoyl-[acyl-carrier protein] hydrolase, EC 3.1.2.21
   H2O, water + [FA0706] 10:0-acp [Decanoyl-(acyl-carrier-protein)] <-> H+, proton + holo-[acyl-carrier-protein] + Decanoic acid  (chloroplast)
   Genes: LOC112419006 or LOC11445423

10. enoyl-(acyl carrier protein) reductase, EC 1.3.1.9
   Nicotinamide adenine dinucleotide - reduced + H+, proton + [FA0706] 6:1(2E)-acp [trans-Hex-2-enoyl-(acyl-carrier-protein)] -> Nicotinamide adenine dinucleotide + [FA0706] 6:0-acp [Hexanoyl-(acyl-carrier-protein)]  (chloroplast)
   Genes: LOC11446620 or LOC25498181

11. enoyl-(acyl carrier protein) reductase, EC 1.3.1.9
   Nicotinamide adenine dinucleotide - reduced + H+, proton + [FA0706] 8:1(2E)-acp [trans-Oct-2-enoyl-(acyl-carrier-protein)] -> Nicotinamide adenine dinucleotide + [FA0706] 8:0-acp [Octanoyl-(acyl-carrier-protein)]  (chloroplast)
   Genes: LOC11446620 or LOC25498181

12. ketoacyl-(ACP) synthase I, EC 2.3.1.41
   H+, proton + Malonyl-acyl-carrier-protein + [FA0706] 8:0-acp [Octanoyl-(acyl-carrier-protein)] -> CO2, carbon dioxide + holo-[acyl-carrier-protein] + [FA0706] 10:1;O-acp [3-Oxodecanoyl-(acyl-carrier-protein)]  (chloroplast)
   Genes: LOC25486549 or lcl_NC_053042.1_prot_XP_013469773.1_5291
   Evidence: PMID 21081696

13. dodecanoyl-[acyl-carrier-protein] hydrolase, EC 3.1.2.21
   H2O, water + [FA0706] 12:0-acp [Lauroyl-(acyl-carrier-protein)] <-> H+, proton + holo-[acyl-carrier-protein] + Dodecanoic acid  (chloroplast)
   Genes: LOC112419006 or LOC11445423

14. enoyl-(acyl carrier protein) reductase, EC 1.3.1.9
   Nicotinamide adenine dinucleotide - reduced + H+, proton + [FA0706] 10:1(2E)-acp [10:1(2E)-acp [trans-Dec-2-enoyl-(acyl-carrier-protein)]] -> Nicotinamide adenine dinucleotide + [FA0706] 10:0-acp [Decanoyl-(acyl-carrier-protein)]  (chloroplast)
   Genes: LOC11446620 or LOC25498181

15. ketoacyl-(ACP) synthase I, EC 2.3.1.41
   H+, proton + Malonyl-acyl-carrier-protein + [FA0706] 10:0-acp [Decanoyl-(acyl-carrier-protein)] -> CO2, carbon dioxide + holo-[acyl-carrier-protein] + [FA0706] 12:1;O-acp [3-Oxododecanoyl-(acyl-carrier-protein)]  (chloroplast)
   Genes: LOC25486549 or lcl_NC_053042.1_prot_XP_013469773.1_5291
   Evidence: PMID 21081696

16. octanoyl-[acyl-carrier protein] hydrolase, EC 3.1.2.21
   H2O, water + [FA0706] 8:0-acp [Octanoyl-(acyl-carrier-protein)] <-> holo-[acyl-carrier-protein] + Octanoic acid  (chloroplast)
   Genes: LOC112419006 or LOC11445423

17. 3-oxoacyl-(acyl-carrier-protein) reductase, EC 1.1.1.100
   Nicotinamide adenine dinucleotide phosphate - reduced + H+, proton + [FA0706] 12:1;O-acp [3-Oxododecanoyl-(acyl-carrier-protein)] -> Nicotinamide adenine dinucleotide phosphate + [FA0706] 12:0;O-acp [(R)-3-Hydroxydodecanoyl-(acyl-carrier-protein)]  (chloroplast)
   Genes: LOC11440405

18. 3-hydroxyacyl-(acyl-carrier-protein) dehydratase, EC 4.2.1.59
   [FA0706] 12:0;O-acp [(R)-3-Hydroxydodecanoyl-(acyl-carrier-protein)] -> H2O, water + [FA0706] 12:1(2E)-acp [trans-Dodec-2-enoyl-(acyl-carrier-protein)]  (chloroplast)
   Genes: LOC25493282 or lcl_NC_053043.1_prot_XP_003593178.1_207 or lcl_NC_053045.1_prot_XP_013457205.1_4268
   Evidence: PMID 19101548

19. hexadecanoyl-[acyl-carrier protein],reduced-ferredoxin:oxygen oxidoreductase (9,10 cis-dehydrogenating), EC 1.14.19.2
   O2, oxygen + 2 H+, proton + 2 Reduced ferredoxin + [FA0706] 16:0-acp [Hexadecanoyl-[acyl-carrier-protein]] <-> 2 H2O, water + 2 Oxidized ferredoxin + Hexadecenoyl-[acyl-carrier protein]  (chloroplast)
   Genes: LOC11413449 or LOC11446234 or LOC25489755 or lcl_NC_053042.1_prot_XP_013466413.1_1222 or lcl_NC_053045.1_prot_XP_003608082.1_3814 or lcl_NC_053046.1_prot_XP_003612356.1_1309

20. enoyl-(acyl carrier protein) reductase, EC 1.3.1.9
   Nicotinamide adenine dinucleotide - reduced + H+, proton + [FA0706] 12:1(2E)-acp [trans-Dodec-2-enoyl-(acyl-carrier-protein)] -> Nicotinamide adenine dinucleotide + [FA0706] 12:0-acp [Lauroyl-(acyl-carrier-protein)]  (chloroplast)
   Genes: LOC11446620 or LOC25498181

21. ketoacyl-(ACP) synthase I, EC 2.3.1.41
   H+, proton + Malonyl-acyl-carrier-protein + [FA0706] 12:0-acp [Lauroyl-(acyl-carrier-protein)] -> CO2, carbon dioxide + holo-[acyl-carrier-protein] + [FA0706] 14:1;O-acp [3-Oxotetradecanoyl-(acyl-carrier-protein)]  (chloroplast)
   Genes: LOC25486549 or lcl_NC_053042.1_prot_XP_013469773.1_5291
   Evidence: PMID 21081696

22. 3-oxoacyl-(acyl-carrier-protein) reductase, EC 1.1.1.100
   Nicotinamide adenine dinucleotide phosphate - reduced + H+, proton + [FA0706] 14:1;O-acp [3-Oxotetradecanoyl-(acyl-carrier-protein)] -> Nicotinamide adenine dinucleotide phosphate + [FA0706] 14:0;O-acp [(3R)-3-Hydroxytetradecanoyl-(acyl-carrier-protein)]  (chloroplast)
   Genes: LOC11440405

23. 3-hydroxyacyl-(acyl-carrier-protein) dehydratase, EC 4.2.1.59
   [FA0706] 14:0;O-acp [(3R)-3-Hydroxytetradecanoyl-(acyl-carrier-protein)] -> H2O, water + [FA0706] 14:1(2E)-acp [trans-Tetradec-2-enoyl-(acyl-carrier-protein)]  (chloroplast)
   Genes: LOC25493282 or lcl_NC_053043.1_prot_XP_003593178.1_207 or lcl_NC_053045.1_prot_XP_013457205.1_4268
   Evidence: PMID 19101548

24. enoyl-(acyl carrier protein) reductase, EC 1.3.1.9
   Nicotinamide adenine dinucleotide - reduced + H+, proton + [FA0706] 14:1(2E)-acp [trans-Tetradec-2-enoyl-(acyl-carrier-protein)] -> Nicotinamide adenine dinucleotide + [FA0706] 14:0-acp [Tetradecanoyl-(acyl-carrier-protein)]  (chloroplast)
   Genes: LOC11446620 or LOC25498181

25. ketoacyl-(ACP) synthase I, EC 2.3.1.41
   H+, proton + Malonyl-acyl-carrier-protein + [FA0706] 14:0-acp [Tetradecanoyl-(acyl-carrier-protein)] -> CO2, carbon dioxide + holo-[acyl-carrier-protein] + [FA0706] 16:1;O-acp [3-Oxohexadecanoyl-(acyl-carrier-protein)]  (chloroplast)
   Genes: LOC25486549 or lcl_NC_053042.1_prot_XP_013469773.1_5291
   Evidence: PMID 21081696

26. 3-oxoacyl-(acyl-carrier-protein) reductase, EC 1.1.1.100
   Nicotinamide adenine dinucleotide phosphate - reduced + H+, proton + [FA0706] 16:1;O-acp [3-Oxohexadecanoyl-(acyl-carrier-protein)] -> Nicotinamide adenine dinucleotide phosphate + [FA0706] 16:0;O-acp [(3R)-3-Hydroxypalmitoyl-(acyl-carrier-protein)]  (chloroplast)
   Genes: LOC11440405

27. 3-hydroxyacyl-(acyl-carrier-protein) dehydratase, EC 4.2.1.59
   [FA0706] 16:0;O-acp [(3R)-3-Hydroxypalmitoyl-(acyl-carrier-protein)] -> H2O, water + [FA0706] 16:1(2E)-acp [trans-Hexadec-2-enoyl-(acyl-carrier-protein)]  (chloroplast)
   Genes: LOC25493282 or lcl_NC_053043.1_prot_XP_003593178.1_207 or lcl_NC_053045.1_prot_XP_013457205.1_4268
   Evidence: PMID 19101548

28. enoyl-(acyl carrier protein) reductase, EC 1.3.1.9
   Nicotinamide adenine dinucleotide - reduced + H+, proton + [FA0706] 16:1(2E)-acp [trans-Hexadec-2-enoyl-(acyl-carrier-protein)] -> Nicotinamide adenine dinucleotide + [FA0706] 16:0-acp [Hexadecanoyl-[acyl-carrier-protein]]  (chloroplast)
   Genes: LOC11446620 or LOC25498181

29. ketoacyl-(ACP) synthase II, EC 2.3.1.179
   H+, proton + Malonyl-acyl-carrier-protein + [FA0706] 16:0-acp [Hexadecanoyl-[acyl-carrier-protein]] -> CO2, carbon dioxide + holo-[acyl-carrier-protein] + [FA0706] 18:1;O-acp [3-Oxostearoyl-(acyl-carrier-protein)]  (chloroplast)
   Genes: lcl_NC_053045.1_prot_XP_003609968.1_6160

30. 3-oxoacyl-(acyl-carrier-protein) reductase, EC 1.1.1.100
   Nicotinamide adenine dinucleotide phosphate - reduced + H+, proton + [FA0706] 18:1;O-acp [3-Oxostearoyl-(acyl-carrier-protein)] -> Nicotinamide adenine dinucleotide phosphate + [FA0706] 18:0;O-acp [(R)-3-Hydroxyoctadecanoyl-(acyl-carrier-protein)]  (chloroplast)
   Genes: LOC11440405

31. 3-hydroxyacyl-(acyl-carrier-protein) dehydratase, EC 4.2.1.59
   [FA0706] 18:0;O-acp [(R)-3-Hydroxyoctadecanoyl-(acyl-carrier-protein)] -> H2O, water + [FA0706] 18:1(2E)-acp [trans-Octadec-2-enoyl-(acyl-carrier-protein)]  (chloroplast)
   Genes: LOC25493282 or lcl_NC_053043.1_prot_XP_003593178.1_207 or lcl_NC_053045.1_prot_XP_013457205.1_4268
   Evidence: PMID 19101548

32. enoyl-(acyl carrier protein) reductase, EC 1.3.1.9
   Nicotinamide adenine dinucleotide - reduced + H+, proton + [FA0706] 18:1(2E)-acp [trans-Octadec-2-enoyl-(acyl-carrier-protein)] -> Nicotinamide adenine dinucleotide + [FA0706] 18:0-acp [Stearoyl-(acyl-carrier-protein)]  (chloroplast)
   Genes: LOC11446620 or LOC25498181

33. stearoyl-(acyl-carrier-protein) 9-desaturase, EC 1.14.19.2
   O2, oxygen + 2 H+, proton + 2 Reduced ferredoxin + [FA0706] 18:0-acp [Stearoyl-(acyl-carrier-protein)] -> 2 H2O, water + 2 Oxidized ferredoxin + [FA0706] 18:1(9Z)-acp [Oleoyl-(acyl-carrier-protein)]  (chloroplast)
   Genes: LOC11413449 or LOC11446234 or LOC25489755 or lcl_NC_053042.1_prot_XP_013466413.1_1222 or lcl_NC_053045.1_prot_XP_003608082.1_3814 or lcl_NC_053046.1_prot_XP_003612356.1_1309
   Evidence: PMID 17072561

34. 3-oxoacyl-(acyl-carrier-protein) reductase, EC 1.1.1.100
   Nicotinamide adenine dinucleotide phosphate - reduced + H+, proton + [FA0706] 6:1;O-acp [3-Oxohexanoyl-(acyl-carrier-protein)] -> Nicotinamide adenine dinucleotide phosphate + [FA0706] 6:0;O-acp [(R)-3-Hydroxyhexanoyl-(acyl-carrier-protein)]  (chloroplast)
   Genes: LOC11440405

35. 3-hydroxyacyl-(acyl-carrier-protein) dehydratase, EC 4.2.1.59
   [FA0706] 6:0;O-acp [(R)-3-Hydroxyhexanoyl-(acyl-carrier-protein)] -> H2O, water + [FA0706] 6:1(2E)-acp [trans-Hex-2-enoyl-(acyl-carrier-protein)]  (chloroplast)
   Genes: LOC25493282 or lcl_NC_053043.1_prot_XP_003593178.1_207 or lcl_NC_053045.1_prot_XP_013457205.1_4268
   Evidence: PMID 19101548

36. 3-oxoacyl-(acyl-carrier-protein) reductase, EC 1.1.1.100
   Nicotinamide adenine dinucleotide phosphate - reduced + H+, proton + [FA0706] 8:1;O-acp [3-Oxooctanoyl-(acyl-carrier-protein)] -> Nicotinamide adenine dinucleotide phosphate + [FA0706] 8:1;O-acp [(3R)-3-Hydroxyoctanoyl-(acyl-carrier-protein)]  (chloroplast)
   Genes: LOC11440405

37. 3-hydroxyacyl-(acyl-carrier-protein) dehydratase, EC 4.2.1.59
   [FA0706] 8:1;O-acp [(3R)-3-Hydroxyoctanoyl-(acyl-carrier-protein)] -> H2O, water + [FA0706] 8:1(2E)-acp [trans-Oct-2-enoyl-(acyl-carrier-protein)]  (chloroplast)
   Genes: LOC25493282 or lcl_NC_053043.1_prot_XP_003593178.1_207 or lcl_NC_053045.1_prot_XP_013457205.1_4268
   Evidence: PMID 19101548

38. 3-oxoacyl-(acyl-carrier-protein) reductase, EC 1.1.1.100
   Nicotinamide adenine dinucleotide phosphate - reduced + H+, proton + [FA0706] 10:1;O-acp [3-Oxodecanoyl-(acyl-carrier-protein)] -> Nicotinamide adenine dinucleotide phosphate + [FA0706] 10:0;O-acp [(R)-3-Hydroxydecanoyl-(acyl-carrier-protein)]  (chloroplast)
   Genes: LOC11440405

39. 3-hydroxyacyl-(acyl-carrier-protein) dehydratase, EC 4.2.1.59
   [FA0706] 10:0;O-acp [(R)-3-Hydroxydecanoyl-(acyl-carrier-protein)] -> H2O, water + [FA0706] 10:1(2E)-acp [10:1(2E)-acp [trans-Dec-2-enoyl-(acyl-carrier-protein)]]  (chloroplast)
   Genes: LOC25493282 or lcl_NC_053043.1_prot_XP_003593178.1_207 or lcl_NC_053045.1_prot_XP_013457205.1_4268
   Evidence: PMID 19101548

40. ketoacyl-(ACP) synthase III, EC 2.3.1.180
   [FA0705] CoA 2:0 [Acetyl coenzyme A] + H+, proton + Malonyl-acyl-carrier-protein -> Coenzyme A + CO2, carbon dioxide + [FA0706] 4:0-acp [Acetoacetyl-(acyl-carrier-protein)]  (chloroplast)
   Genes: LOC11423734
   Evidence: PMID 20547590

41. acyl-[acyl-carrier-protein]:NAD+ oxidoreductase, EC 1.3.1.9
   Nicotinamide adenine dinucleotide + Acyl-[acyl-carrier protein] <-> Nicotinamide adenine dinucleotide - reduced + H+, proton + trans-2,3-Dehydroacyl-[acyl-carrier protein]  (chloroplast)
   Genes: LOC11446620 or LOC25498181

42. long chain fatty acyl-CoA synthetase, EC 6.2.1.3
   Adenosine 5-triphosphate [chloroplast] + Coenzyme A [chloroplast] + [FA0101] FA 16:0 [outerChloroplastEnvelopeMembrane] -> Diphosphate, Pyrophosphate [chloroplast] + Adenosine 5-monophosphate [chloroplast] + [FA0705] CoA 16:0 [Palmitoyl-CoA] [outerChloroplastEnvelopeMembrane]
   Genes: LOC11410333 or LOC11429070

43. long chain fatty acyl-CoA synthetase, EC 6.2.1.3
   Adenosine 5-triphosphate [chloroplast] + Coenzyme A [chloroplast] + [FA0101] FA 18:0 [outerChloroplastEnvelopeMembrane] -> Diphosphate, Pyrophosphate [chloroplast] + Adenosine 5-monophosphate [chloroplast] + [FA0705] CoA 18:0 [Stearoyl-CoA] [outerChloroplastEnvelopeMembrane]
   Genes: LOC11410333 or LOC11429070

44. long chain fatty acyl-CoA synthetase, EC 6.2.1.3
   Adenosine 5-triphosphate [chloroplast] + Coenzyme A [chloroplast] + [FA0101] FA 18:1(9Z) [outerChloroplastEnvelopeMembrane] -> Diphosphate, Pyrophosphate [chloroplast] + Adenosine 5-monophosphate [chloroplast] + [FA0705] CoA 18:1(9Z) [Oleoyl-CoA] [outerChloroplastEnvelopeMembrane]
   Genes: LOC11410333 or LOC11429070

45. long chain fatty acyl-CoA synthetase, EC 6.2.1.3
   Adenosine 5-triphosphate [chloroplast] + Coenzyme A [chloroplast] + [FA0101] FA 16:1(7Z) [chloroplastMembrane] -> Diphosphate, Pyrophosphate [chloroplast] + Adenosine 5-monophosphate [chloroplast] + [FA0705] CoA 16:1(7Z) [cis-hexadec-7-enoyl-CoA] [chloroplastMembrane]
   Genes: LOC11410333 or LOC11429070

46. long chain fatty acyl-CoA synthetase, EC 6.2.1.3
   Adenosine 5-triphosphate [chloroplast] + Coenzyme A [chloroplast] + [FA0101] FA 16:2(7Z,10Z) [chloroplastMembrane] -> Diphosphate, Pyrophosphate [chloroplast] + Adenosine 5-monophosphate [chloroplast] + [FA0705] CoA 16:2(7Z,10Z) [(7Z,10Z)-Hexadecadienoyl-CoA] [chloroplastMembrane]
   Genes: LOC11410333 or LOC11429070

47. long chain fatty acyl-CoA synthetase, EC 6.2.1.3
   Adenosine 5-triphosphate [chloroplast] + Coenzyme A [chloroplast] + [FA0101] FA 16:3(7Z,10Z,13Z) [chloroplastMembrane] -> Diphosphate, Pyrophosphate [chloroplast] + Adenosine 5-monophosphate [chloroplast] + [FA0705] CoA 16:3(7Z,10Z,13Z) [(7Z,10Z,13Z)-Hexadecatrienoyl-CoA] [chloroplastMembrane]
   Genes: LOC11410333 or LOC11429070

48. long chain fatty acyl-CoA synthetase, EC 6.2.1.3
   Adenosine 5-triphosphate [chloroplast] + Coenzyme A [chloroplast] + [FA0101] FA 18:2(9Z,12Z) [chloroplastMembrane] -> Diphosphate, Pyrophosphate [chloroplast] + Adenosine 5-monophosphate [chloroplast] + [FA0705] CoA 18:2(9Z,12Z) [Linoleoyl-CoA] [chloroplastMembrane]
   Genes: LOC11410333 or LOC11429070

49. long chain fatty acyl-CoA synthetase, EC 6.2.1.3
   Adenosine 5-triphosphate [chloroplast] + Coenzyme A [chloroplast] + [FA0101] FA 18:3(9Z,12Z,15Z) [chloroplastMembrane] -> Diphosphate, Pyrophosphate [chloroplast] + Adenosine 5-monophosphate [chloroplast] + [FA0705] CoA 18:3(9Z,12Z,15Z) [Linolenoyl-CoA] [chloroplastMembrane]
   Genes: LOC11410333 or LOC11429070

50. (3R)-3-hydroxyacyl-[acyl-carrier-protein]:NADP+ oxidoreductase, EC 1.1.1.100
   Nicotinamide adenine dinucleotide phosphate + (3R)-3-Hydroxyacyl-[acyl-carrier protein] -> Nicotinamide adenine dinucleotide phosphate - reduced + H+, proton + 3-Oxoacyl-[acyl-carrier protein]  (chloroplast)
   Genes: LOC11440405
   Note: Imported from aragem model, gpr from Uniprot

Subsystem: fatty acid synthesis